One subsystem of AGORA2 Staphylococcus aureus subsp aureus LGA251, a genome-scale metabolic model of Staphylococcus aureus subsp aureus LGA251, version 2.01: 4 reactions and 5 genes.

reaction | equation | compartment | EC | gene rule | PMID
4-Hydroxy-L-threonine synthase | H2O + O-Phospho-4-hydroxy-L-threonine → 4-Hydroxy-L-threonine + phosphate | cytosol | 4.2.3.1 | SARLGA251_RS06665 | -
Erythronate 4-phosphate (4per) dehydrogenase | 4-Phospho-D-erythronate + NAD+ ⇌ H+ + NADH + 2-Oxo-3-hydroxy-4-phosphobutanoate | cytosol | 1.1.1.290 | 985006.4.1629_4.peg | -
Pyridoxine biosynthesis glutamine amidotransferase | Glyceraldehyde 3-phosphate + L-glutamine + D-ribulose 5-phosphate(2-) → L-glutamate + 3 H2O + H+ + phosphate + Pyridoxal 5-phosphate | cytosol | 2.4.2.- | SARLGA251_RS02520 or SARLGA251_RS02515 | -
Pyridoxal Kinase | ATP + Pyridoxal → ADP + H+ + Pyridoxal 5-phosphate | cytosol | 2.7.1.35 | 985006.4.521_12.peg | -

Genes: SARLGA251_RS06665, 985006.4.1629_4.peg, SARLGA251_RS02520, SARLGA251_RS02515, 985006.4.521_12.peg

Subsystem: Vitamin B6 metabolism